AGORA 1.03 Yersinia pseudotuberculosis YPIII: Glyoxylate and dicarboxylate metabolism
Organism: Yersinia pseudotuberculosis YPIII
10 reactions and 13 genes.

1. Formate Dehydrogenase, EC 1.2.1.2
   Formate + Nicotinamide adenine dinucleotide → carbon dioxide + Nicotinamide adenine dinucleotide - reduced  (cytosol)
   Genes: g.1842.peg.3101 or g.1842.peg.3077 or g.1842.peg.3248 or g.1842.peg.3228

2. Glycoaldehyde:CO2 ligase
   carbon dioxide + glycolaldehyde → proton + 3-hydroxypyruvate  (cytosol)
   Genes: g.1842.peg.1212 or g.1842.peg.3971

3. hydroxypyruvate isomerase, EC 5.3.1.22
   3-hydroxypyruvate ⇌ 2-Hydroxy-3-oxopropanoate  (cytosol)
   Genes: g.1842.peg.1054 or g.1842.peg.2523

4. Glyoxylate synthase, reversible
   Coenzyme A + proton + (S)-malate(2-) ⇌ Acetyl-CoA + glyoxylate + Water  (cytosol)
   Genes: g.1842.peg.3203

5. Glyoxylate Oxidase
   glyoxylate + Water + Nicotinamide adenine dinucleotide → 2 proton + Nicotinamide adenine dinucleotide - reduced + oxalate(2-)  (cytosol)
   Genes: g.1842.peg.1917

6. Glycolate dehydrogenase (NAD), EC 1.1.1.26, 1.1.1.29, 1.1.1.79
   glyoxylate + proton + Nicotinamide adenine dinucleotide - reduced → glycolate + Nicotinamide adenine dinucleotide  (cytosol)
   Genes: (g.1842.peg.1057 and g.1842.peg.1057) or g.1842.peg.1057

7. Glycolate Dehydrogenase (NADP), EC 1.1.1.79
   glyoxylate + proton + Nicotinamide adenine dinucleotide phosphate - reduced → glycolate + Nicotinamide adenine dinucleotide phosphate  (cytosol)
   Genes: g.1842.peg.1057 and g.1842.peg.1057

8. Glycerate Kinase, EC 2.7.1.165, 2.7.1.31
   ATP + D-glycerate → D-Glycerate 2-phosphate + ADP + proton  (cytosol)
   Genes: g.1842.peg.1690

9. lacaldehyde reductase (S-propane-1,2-diol forming), EC 1.1.1.77
   proton + (S)-lactaldehyde + Nicotinamide adenine dinucleotide - reduced ⇌ (S)-propane-1,2-diol + Nicotinamide adenine dinucleotide  (cytosol)

10. Phosphoglycolate Phosphatase, EC 3.1.3.18
   2-phosphonatoglycolate(3-) + Water → glycolate + hydrogenphosphate  (cytosol)
   Genes: g.1842.peg.1083